Path2Models BMID000000140243: Carbon fixation pathways in prokaryotes
Organism: Legionella longbeachae serogroup 1 (strain NSW150)
28 reactions and 59 genes.
The model assigns no subsystems; reactions are grouped by the KEGG pathway of their KEGG reaction, so a group may be only a fragment of its pathway. Arrows are two-way because the pipeline did not curate directions.

reaction | equation | compartment | EC | gene rule | PMID
MNXR4958_i: Succinate:CoA ligase (ADP-forming) | ADP + phosphate + succinyl-CoA(5-) <=> CoA + succinate(2-) + ATP | intracellular | 6.2.1.4, 6.2.1.5 | sucC or sucD | -
MNXR55430_i: Succinate:(acceptor) oxidoreductase | H(+) + succinate(2-) + FAD <=> H(+) + FADH2 + fumarate(2-) | intracellular | 1.3.5.1, 1.3.99.1 | sdhC or sdhD or sdhA or LLO_RS02040 or LLO_RS03425 or sdhC or sdhD or sdhA | -
MNXR2338_i: (S)-malate hydro-lyase (fumarate-forming) | H2O + fumarate(2-) <=> (S)-malate | intracellular | 4.2.1.2 | fumC or MetaCyc_GJAR_87_MONOMER | -
MNXR3464_i: (S)-malate:NAD+ oxidoreductase | H(+) + NADH(2-) + oxaloacetate <=> NAD(+) + (S)-malate | intracellular | 1.1.1.299, 1.1.1.37, 1.1.1.38 | LLO_RS14435 or MetaCyc_GJAR_3065_MONOMER | -
MNXR14596_i: succinyl-CoA:malate CoA-transferase | succinyl-CoA(5-) + (S)-malate <=> (S)-malyl-CoA + succinate(2-) | intracellular | 2.8.3.- | sucC or sucD | -
MNXR2899_i: (S)-3-Hydroxybutanoyl-CoA:NAD+ oxidoreductase | H(+) + NADH(2-) + acetoacetyl-CoA(4-) <=> (S)-3-hydroxybutanoyl-CoA(4-) + NAD(+) | intracellular | 1.1.1.157, 1.1.1.211, 1.1.1.35 | LLO_RS09265 or LLO_RS11835 | -
MNXR1863_i: (S)-3-Hydroxybutanoyl-CoA hydro-lyase | H2O + crotonoyl-CoA(4-) <=> (S)-3-hydroxybutanoyl-CoA(4-) | intracellular | 4.2.1.-, 4.2.1.116, 4.2.1.17, 4.2.1.55 | LLO_RS09265 or LLO_RS04580 or MetaCyc_GJAR_951_MONOMER or MetaCyc_GJAR_1939_MONOMER | -
MNXR3644_i: 5-methyltetrahydrofolate:NAD+ oxidoreductase | H(+) + NADH(2-) + (6R)-5,10-methylenetetrahydrofolate <=> 5-methyltetrahydrofolate(2-) + NAD(+) | intracellular | 1.5.1.20 | - | -
MNXR30609_i: isocitrate hydro-lyase (cis-aconitate-forming) | H2O + cis-aconitate(3-) <=> isocitrate(3-) | intracellular | 4.2.1.3 | LLO_RS02325 or acnA | -
MNXR31729_i: Isocitrate:NADP+ oxidoreductase (decarboxylating) | CO(2) + 2-oxoglutarate + NADPH <=> NADP(+) + isocitrate(3-) | intracellular | 1.1.1.42 | icd | -
MNXR8994_i: 3-oxopropanoate:NADP+ oxidoreductase (CoA-malonylating) | H(+) + malonyl-CoA(5-) + NADPH <=> CoA + 3-oxopropanoate + NADP(+) | intracellular | 1.2.1.-, 1.2.1.18, 1.2.1.75 | LLO_RS16520 | -
MNXR3642_i: 5,10-methylenetetrahydrofolate:NADP+ oxidoreductase | (6R)-5,10-methylenetetrahydrofolate + NADP(+) <=> (6R)-5,10-methenyltetrahydrofolate + NADPH | intracellular | 1.5.1.5 | folD or MetaCyc_GJAR_1246_MONOMER | -
MNXR3641_i: 5,10-Methenyltetrahydrofolate 5-hydrolase (decyclizing) | H2O + (6R)-5,10-methenyltetrahydrofolate <=> H(+) + 10-formyltetrahydrofolate(2-) | intracellular | 3.5.4.9, 6.3.4.3 | folD or MetaCyc_GJAR_1246_MONOMER | -
MNXR2319_i: Formate:tetrahydrofolate ligase (ADP-forming) | ATP + formate + (6S)-5,6,7,8-tetrahydrofolate <=> 10-formyltetrahydrofolate(2-) + ADP + phosphate | intracellular | 3.5.4.9, 6.3.4.3 | purH or purN or MetaCyc_GJAR_1246_MONOMER | -
MNXR6148_i: formate:NADP+ oxidoreductase | formate + NADP(+) <=> CO(2) + NADPH | intracellular | 1.2.1.2, 1.2.1.43 | LLO_RS08520 | -
MNXR3972_i: 2-oxoglutarate:ferredoxin oxidoreductase (decarboxylating) | 2 H(+) + CO(2) + 2 reduced ferredoxin + succinyl-CoA(5-) <=> CoA + 2 oxidized ferredoxin + 2-oxoglutarate | intracellular | 1.2.7.3 | LLO_RS09930 or LLO_RS09935 or LLO_RS02045 or odhB or lpdA | -
MNXR56605_i: pyruvate:ferredoxin 2-oxidoreductase (CoA-acetylating) | H(+) + CO(2) + reduced ferredoxin + acetyl-CoA(4-) <=> CoA + oxidized ferredoxin + pyruvate | intracellular | 1.2.7.-, 1.2.7.1 | LLO_RS07765 or LLO_RS07770 or pdhA or lpdA or aceF or aceE | -
MNXR4414_i: ATP:pyruvate,water phosphotransferase | H2O + pyruvate + ATP <=> 2 H(+) + AMP + phosphoenolpyruvate + phosphate | intracellular | 2.7.9.2 | ppsA or pyk or MetaCyc_GJAR_2195_MONOMER | -
MNXR4381_i: phosphate:oxaloacetate carboxy-lyase (adding phosphate;phosphoenolpyruvate-forming) | H(+) + oxaloacetate + phosphate <=> CO(2) + H2O + phosphoenolpyruvate | intracellular | 4.1.1.31 | LLO_RS15090 | -
MNXR4389_i: ATP:pyruvate,phosphate phosphotransferase | pyruvate + ATP + phosphate <=> H(+) + diphosphate(3-) + AMP + phosphoenolpyruvate | intracellular | 2.7.9.1 | MetaCyc_GJAR_2830_MONOMER | -
MNXR453_i: Acetate:CoA ligase (AMP-forming) | diphosphate(3-) + AMP + acetyl-CoA(4-) <=> CoA + acetate + ATP | intracellular | 6.2.1.1 | acs or MetaCyc_GJAR_1146_MONOMER or MetaCyc_GJAR_3518_MONOMER | -
MNXR390_i: ATP:acetate phosphotransferase | acetyl phosphate(2-) + ADP <=> acetate + ATP | intracellular | 2.7.2.1, 2.7.2.15 | LLO_RS11990 or MetaCyc_GJAR_2538_MONOMER | -
MNXR443_i: citrate hydro-lyase (cis-aconitate-forming) | H2O + cis-aconitate(3-) <=> citrate | intracellular | 4.2.1.3, 4.2.1.4 | LLO_RS02325 or acnA or MetaCyc_GJAR_474_MONOMER or MetaCyc_GJAR_711_MONOMER or MetaCyc_GJAR_1819_MONOMER or MetaCyc_GJAR_3140_MONOMER | -
MNXR389_i: acetyl-CoA:oxaloacetate C-acetyltransferase [(pro-S)-carboxymethyl-forming, ADP-phosphorylating] | CoA + citrate + ATP <=> acetyl-CoA(4-) + oxaloacetate + ADP + phosphate | intracellular | 2.3.3.8, 4.1.3.6 | gltA or LLO_RS15290 | -
MNXR341_i: Acetyl-CoA:acetyl-CoA C-acetyltransferase | CoA + acetoacetyl-CoA(4-) <=> 2 acetyl-CoA(4-) | intracellular | 2.3.1.16, 2.3.1.9 | LLO_RS05515 or LLO_RS09270 | -
MNXR4502_i: acetyl-CoA:phosphate acetyltransferase | CoA + acetyl phosphate(2-) <=> acetyl-CoA(4-) + phosphate | intracellular | 2.3.1.8 | LLO_RS11995 or MetaCyc_GJAR_2539_MONOMER | -
MNXR358_i: Acetyl-CoA:carbon-dioxide ligase (ADP-forming) | H(+) + malonyl-CoA(5-) + ADP + phosphate <=> acetyl-CoA(4-) + ATP + bicarbonate | intracellular | 6.4.1.2 | LLO_RS10535 or accD or accB or accC | -
MNXR4458_i: 3-Hydroxypropionyl-CoA hydro-lyase | H2O + acryloyl-CoA(4-) <=> 3-hydroxypropanoyl-CoA(4-) | intracellular | 4.2.1.116, 4.2.1.17 | LLO_RS09265 | -